# Metabolic pathways - Amycolatopsis sp. FBCC-B4732 (part 1 of 7)
KEGG pathway aprt01100
Organism: Amycolatopsis sp. FBCC-B4732 (Prokaryotes > Bacteria > Actinomycetota > Amycolatopsis)
Derived from the reference map by orthology, which does not show that the pathway is active here.
Only part of this genome's gene assignments is listed here.
Class: Pathway map

## beta-Oxidation (module M00087, complete in this genome)
(1) Palmitoyl-CoA <=> trans-Hexadec-2-enoyl-CoA. Palmitoyl-CoA + FAD <=> trans-Hexadec-2-enoyl-CoA + FADH2 (R01279, EC 1.3.8.7). Catalysed by acyl-CoA dehydrogenase: MUY14_10535, MUY14_19835, MUY14_21825, MUY14_28810, MUY14_41755, MUY14_41940, MUY14_44755.
(2) trans-Hexadec-2-enoyl-CoA <=> (S)-3-Hydroxyhexadecanoyl-CoA. (S)-3-Hydroxyhexadecanoyl-CoA <=> trans-Hexadec-2-enoyl-CoA + H2O (R04738, EC 4.2.1.17). Catalysed by enoyl-CoA hydratase: MUY14_28445, MUY14_33870; 3-hydroxyacyl-CoA dehydrogenase / enoyl-CoA hydratase / 3-hydroxybutyryl-CoA epimerase: MUY14_44845.
(3) (S)-3-Hydroxyhexadecanoyl-CoA <=> 3-Oxopalmitoyl-CoA. (S)-3-Hydroxyhexadecanoyl-CoA + NAD+ <=> 3-Oxopalmitoyl-CoA + NADH + H+ (R04737, EC 1.1.1.35). Catalysed by 3-hydroxyacyl-CoA dehydrogenase / enoyl-CoA hydratase / 3-hydroxybutyryl-CoA epimerase: MUY14_44845.
(4) 3-Oxopalmitoyl-CoA <=> Tetradecanoyl-CoA + Acetyl-CoA. Tetradecanoyl-CoA + Acetyl-CoA <=> CoA + 3-Oxopalmitoyl-CoA (R03991, EC 2.3.1.16). Catalysed by acetyl-CoA acyltransferase: MUY14_13930, MUY14_23225.
(5) Tetradecanoyl-CoA <=> trans-Tetradec-2-enoyl-CoA. Tetradecanoyl-CoA + FAD <=> trans-Tetradec-2-enoyl-CoA + FADH2 (R03990, EC 1.3.8.7). Catalysed by acyl-CoA dehydrogenase: MUY14_10535, MUY14_19835, MUY14_21825, MUY14_28810, MUY14_41755, MUY14_41940, MUY14_44755.
(6) trans-Tetradec-2-enoyl-CoA <=> (S)-3-Hydroxytetradecanoyl-CoA. (S)-3-Hydroxytetradecanoyl-CoA <=> trans-Tetradec-2-enoyl-CoA + H2O (R04740, EC 4.2.1.17). Catalysed by enoyl-CoA hydratase: MUY14_28445, MUY14_33870; 3-hydroxyacyl-CoA dehydrogenase / enoyl-CoA hydratase / 3-hydroxybutyryl-CoA epimerase: MUY14_44845.
(7) (S)-3-Hydroxytetradecanoyl-CoA <=> 3-Oxotetradecanoyl-CoA. (S)-3-Hydroxytetradecanoyl-CoA + NAD+ <=> 3-Oxotetradecanoyl-CoA + NADH (R04739, EC 1.1.1.35). Catalysed by 3-hydroxyacyl-CoA dehydrogenase / enoyl-CoA hydratase / 3-hydroxybutyryl-CoA epimerase: MUY14_44845.
(8) 3-Oxotetradecanoyl-CoA <=> Lauroyl-CoA + Acetyl-CoA. Lauroyl-CoA + Acetyl-CoA <=> CoA + 3-Oxotetradecanoyl-CoA (R03858, EC 2.3.1.16). Catalysed by acetyl-CoA acyltransferase: MUY14_13930, MUY14_23225.
(9) Lauroyl-CoA <=> 2-trans-Dodecenoyl-CoA. Lauroyl-CoA + FAD <=> 2-trans-Dodecenoyl-CoA + FADH2 (R03857, EC 1.3.8.7). Catalysed by acyl-CoA dehydrogenase: MUY14_10535, MUY14_19835, MUY14_21825, MUY14_28810, MUY14_41755, MUY14_41940, MUY14_44755.
(10) 2-trans-Dodecenoyl-CoA <=> (S)-3-Hydroxydodecanoyl-CoA. (S)-3-Hydroxydodecanoyl-CoA <=> 2-trans-Dodecenoyl-CoA + H2O (R04170, EC 4.2.1.17). Catalysed by enoyl-CoA hydratase: MUY14_28445, MUY14_33870; 3-hydroxyacyl-CoA dehydrogenase / enoyl-CoA hydratase / 3-hydroxybutyryl-CoA epimerase: MUY14_44845.
(11) (S)-3-Hydroxydodecanoyl-CoA <=> 3-Oxododecanoyl-CoA. (S)-3-Hydroxydodecanoyl-CoA + NAD+ <=> 3-Oxododecanoyl-CoA + NADH + H+ (R04741, EC 1.1.1.35). Catalysed by 3-hydroxyacyl-CoA dehydrogenase / enoyl-CoA hydratase / 3-hydroxybutyryl-CoA epimerase: MUY14_44845.
(12) 3-Oxododecanoyl-CoA <=> Decanoyl-CoA + Acetyl-CoA. Decanoyl-CoA + Acetyl-CoA <=> CoA + 3-Oxododecanoyl-CoA (R04742, EC 2.3.1.16). Catalysed by acetyl-CoA acyltransferase: MUY14_13930, MUY14_23225.
(13) Decanoyl-CoA <=> trans-Dec-2-enoyl-CoA. Decanoyl-CoA + FAD <=> trans-Dec-2-enoyl-CoA + FADH2 (R04754, EC 1.3.8.7). Catalysed by acyl-CoA dehydrogenase: MUY14_10535, MUY14_19835, MUY14_21825, MUY14_28810, MUY14_41755, MUY14_41940, MUY14_44755.
(14) trans-Dec-2-enoyl-CoA <=> (S)-Hydroxydecanoyl-CoA. (S)-Hydroxydecanoyl-CoA <=> trans-Dec-2-enoyl-CoA + H2O (R04744, EC 4.2.1.17). Catalysed by enoyl-CoA hydratase: MUY14_28445, MUY14_33870; 3-hydroxyacyl-CoA dehydrogenase / enoyl-CoA hydratase / 3-hydroxybutyryl-CoA epimerase: MUY14_44845.
(15) (S)-Hydroxydecanoyl-CoA <=> 3-Oxodecanoyl-CoA. Reaction R04743.
(16) 3-Oxodecanoyl-CoA <=> Octanoyl-CoA + Acetyl-CoA. Octanoyl-CoA + Acetyl-CoA <=> CoA + 3-Oxodecanoyl-CoA (R03778, EC 2.3.1.16). Catalysed by acetyl-CoA acyltransferase: MUY14_13930, MUY14_23225.
(17) Octanoyl-CoA <=> trans-Oct-2-enoyl-CoA. Octanoyl-CoA + FAD <=> trans-Oct-2-enoyl-CoA + FADH2 (R03777, EC 1.3.8.7). Catalysed by acyl-CoA dehydrogenase: MUY14_10535, MUY14_19835, MUY14_21825, MUY14_28810, MUY14_41755, MUY14_41940, MUY14_44755.
(18) trans-Oct-2-enoyl-CoA <=> (S)-3-Hydroxyoctanoyl-CoA. (S)-3-Hydroxyoctanoyl-CoA <=> trans-Oct-2-enoyl-CoA + H2O (R04746, EC 4.2.1.17). Catalysed by enoyl-CoA hydratase: MUY14_28445, MUY14_33870; 3-hydroxyacyl-CoA dehydrogenase / enoyl-CoA hydratase / 3-hydroxybutyryl-CoA epimerase: MUY14_44845.
(19) (S)-3-Hydroxyoctanoyl-CoA <=> 3-Oxooctanoyl-CoA. (S)-3-Hydroxyoctanoyl-CoA + NAD+ <=> 3-Oxooctanoyl-CoA + NADH + H+ (R04745, EC 1.1.1.35). Catalysed by 3-hydroxyacyl-CoA dehydrogenase / enoyl-CoA hydratase / 3-hydroxybutyryl-CoA epimerase: MUY14_44845.
(20) 3-Oxooctanoyl-CoA <=> Hexanoyl-CoA + Acetyl-CoA. Hexanoyl-CoA + Acetyl-CoA <=> CoA + 3-Oxooctanoyl-CoA (R04747, EC 2.3.1.16). Catalysed by acetyl-CoA acyltransferase: MUY14_13930, MUY14_23225.
(21) Hexanoyl-CoA <=> trans-Hex-2-enoyl-CoA. Hexanoyl-CoA + FAD <=> trans-Hex-2-enoyl-CoA + FADH2 (R04751, EC 1.3.8.7). Catalysed by acyl-CoA dehydrogenase: MUY14_10535, MUY14_19835, MUY14_21825, MUY14_28810, MUY14_41755, MUY14_41940, MUY14_44755.
(22) trans-Hex-2-enoyl-CoA <=> (S)-Hydroxyhexanoyl-CoA. (S)-Hydroxyhexanoyl-CoA <=> trans-Hex-2-enoyl-CoA + H2O (R04749, EC 4.2.1.17). Catalysed by enoyl-CoA hydratase: MUY14_28445, MUY14_33870; 3-hydroxyacyl-CoA dehydrogenase / enoyl-CoA hydratase / 3-hydroxybutyryl-CoA epimerase: MUY14_44845.
(23) (S)-Hydroxyhexanoyl-CoA <=> 3-Oxohexanoyl-CoA. (S)-Hydroxyhexanoyl-CoA + NAD+ <=> 3-Oxohexanoyl-CoA + NADH + H+ (R04748, EC 1.1.1.35). Catalysed by 3-hydroxyacyl-CoA dehydrogenase / enoyl-CoA hydratase / 3-hydroxybutyryl-CoA epimerase: MUY14_44845.
(24) 3-Oxohexanoyl-CoA <=> Butanoyl-CoA + Acetyl-CoA. Acetyl-CoA + Butanoyl-CoA <=> CoA + 3-Oxohexanoyl-CoA (R01177, EC 2.3.1.16, 2.3.1.9). Catalysed by acetyl-CoA C-acetyltransferase: MUY14_01780, MUY14_18580, MUY14_23635, MUY14_23660, MUY14_28635, MUY14_37390, MUY14_43650, MUY14_44840; acetyl-CoA acyltransferase: MUY14_13930, MUY14_23225.
(25) Butanoyl-CoA <=> Crotonoyl-CoA. Butanoyl-CoA + FAD <=> FADH2 + Crotonoyl-CoA (R01175, EC 1.3.8.7). Catalysed by acyl-CoA dehydrogenase: MUY14_10535, MUY14_19835, MUY14_21825, MUY14_28810, MUY14_41755, MUY14_41940, MUY14_44755.
(26) Crotonoyl-CoA <=> (S)-3-Hydroxybutanoyl-CoA. (S)-3-Hydroxybutanoyl-CoA <=> Crotonoyl-CoA + H2O (R03026, EC 4.2.1.17). Catalysed by enoyl-CoA hydratase: MUY14_28445, MUY14_33870; 3-hydroxyacyl-CoA dehydrogenase / enoyl-CoA hydratase / 3-hydroxybutyryl-CoA epimerase: MUY14_44845.
(27) (S)-3-Hydroxybutanoyl-CoA <=> Acetoacetyl-CoA. (S)-3-Hydroxybutanoyl-CoA + NAD+ <=> Acetoacetyl-CoA + NADH + H+ (R01975, EC 1.1.1.35). Catalysed by 3-hydroxyacyl-CoA dehydrogenase / enoyl-CoA hydratase / 3-hydroxybutyryl-CoA epimerase: MUY14_44845.
(28) Acetoacetyl-CoA <=> Acetyl-CoA. 2 Acetyl-CoA <=> CoA + Acetoacetyl-CoA (R00238, EC 2.3.1.16, 2.3.1.9). Catalysed by acetyl-CoA C-acetyltransferase: MUY14_01780, MUY14_18580, MUY14_23635, MUY14_23660, MUY14_28635, MUY14_37390, MUY14_43650, MUY14_44840; acetyl-CoA acyltransferase: MUY14_13930, MUY14_23225.

## Citrate cycle (TCA cycle, Krebs cycle) (module M00009, complete in this genome)
(1) Acetyl-CoA + Oxaloacetate <=> Citrate. Citrate + CoA <=> Acetyl-CoA + H2O + Oxaloacetate (R00351, EC 2.3.3.1). Catalysed by citrate synthase: MUY14_13330, MUY14_41520, MUY14_41635.
(2) Citrate <=> Isocitrate. Citrate <=> cis-Aconitate + H2O (R01325, EC 4.2.1.3). Catalysed by aconitate hydratase: MUY14_12840. Then: Isocitrate <=> cis-Aconitate + H2O (R01900, EC 4.2.1.3). Catalysed by aconitate hydratase: MUY14_12840. Alternatively: Citrate <=> Isocitrate (R01324, EC 4.2.1.3). Catalysed by aconitate hydratase: MUY14_12840.
(3) Isocitrate <=> 2-Oxoglutarate. Isocitrate + NADP+ <=> Oxalosuccinate + NADPH + H+ (R01899, EC 1.1.1.42). Catalysed by isocitrate dehydrogenase: MUY14_32640. Then: Oxalosuccinate <=> 2-Oxoglutarate + CO2 (R00268, EC 1.1.1.42). Catalysed by isocitrate dehydrogenase: MUY14_32640. Alternatively: Isocitrate + NADP+ <=> 2-Oxoglutarate + CO2 + NADPH + H+ (R00267, EC 1.1.1.42). Catalysed by isocitrate dehydrogenase: MUY14_32640.
(4) 2-Oxoglutarate + Enzyme N6-(lipoyl)lysine => [Dihydrolipoyllysine-residue succinyltransferase] S-succinyldihydrolipoyllysine. 2-Oxoglutarate + Thiamin diphosphate <=> 3-Carboxy-1-hydroxypropyl-ThPP + CO2 (R00621, EC 1.2.4.2). Catalysed by multifunctional 2-oxoglutarate metabolism enzyme: MUY14_44555. Then: 3-Carboxy-1-hydroxypropyl-ThPP + Enzyme N6-(lipoyl)lysine <=> [Dihydrolipoyllysine-residue succinyltransferase] S-succinyldihydrolipoyllysine + Thiamin diphosphate (R03316, EC 1.2.4.2). Catalysed by multifunctional 2-oxoglutarate metabolism enzyme: MUY14_44555. Alternatively: 2-Oxoglutarate + Enzyme N6-(lipoyl)lysine <=> [Dihydrolipoyllysine-residue succinyltransferase] S-succinyldihydrolipoyllysine + CO2 (R01700, EC 1.2.4.2). Catalysed by multifunctional 2-oxoglutarate metabolism enzyme: MUY14_44555.
(5) [Dihydrolipoyllysine-residue succinyltransferase] S-succinyldihydrolipoyllysine => Succinyl-CoA + Enzyme N6-(dihydrolipoyl)lysine. Succinyl-CoA + Enzyme N6-(dihydrolipoyl)lysine <=> CoA + [Dihydrolipoyllysine-residue succinyltransferase] S-succinyldihydrolipoyllysine (R02570, EC 2.3.1.61). Catalysed by multifunctional 2-oxoglutarate metabolism enzyme: MUY14_44555.
(6) Enzyme N6-(dihydrolipoyl)lysine <=> Enzyme N6-(lipoyl)lysine. Enzyme N6-(dihydrolipoyl)lysine + NAD+ <=> Enzyme N6-(lipoyl)lysine + NADH + H+ (R07618, EC 1.8.1.4). Catalysed by dihydrolipoyl dehydrogenase: lpdA (MUY14_01880), lpdA (MUY14_25605).
- Alternative to steps 4-5: 2-Oxoglutarate <=> Succinyl-CoA. 2 Reduced ferredoxin + Succinyl-CoA + CO2 + 2 H+ <=> 2 Oxidized ferredoxin + 2-Oxoglutarate + CoA (R01197, EC 1.2.7.11, 1.2.7.3). Catalysed by 2-oxoglutarate/2-oxoacid ferredoxin oxidoreductase subunit alpha: MUY14_33875; 2-oxoglutarate/2-oxoacid ferredoxin oxidoreductase subunit beta: MUY14_33880.
(7) Succinyl-CoA <=> Succinate. ATP + Succinate + CoA <=> ADP + Orthophosphate + Succinyl-CoA (R00405, EC 6.2.1.5). Catalysed by succinyl-CoA synthetase alpha subunit: sucD (MUY14_14185), sucD (MUY14_32805); succinyl-CoA synthetase beta subunit: sucC (MUY14_14180), sucC (MUY14_32810).
(8) Succinate <=> Fumarate. Quinone + Succinate <=> Hydroquinone + Fumarate (R02164, EC 1.3.5.1). Catalysed by succinate dehydrogenase flavoprotein subunit: MUY14_19435, MUY14_24680, sdhA (MUY14_32550); succinate dehydrogenase iron-sulfur subunit: MUY14_19430, MUY14_24675, MUY14_32555; succinate dehydrogenase cytochrome b subunit: MUY14_19440, sdhC (MUY14_32540); succinate dehydrogenase membrane anchor subunit: MUY14_32545.
(9) Fumarate <=> (S)-Malate. (S)-Malate <=> Fumarate + H2O (R01082, EC 4.2.1.2). Catalysed by fumarate hydratase, class I: MUY14_23565; fumarate hydratase, class II: MUY14_43960.
(10) (S)-Malate <=> Oxaloacetate. (S)-Malate + NAD+ <=> Oxaloacetate + NADH + H+ (R00342, EC 1.1.1.37). Catalysed by malate dehydrogenase: MUY14_13800.

## Valine/isoleucine biosynthesis, pyruvate => valine / 2-oxobutanoate => isoleucine (module M00019, complete in this genome)
(1) Pyruvate <=> (S)-2-Acetolactate. (S)-2-Acetolactate + CO2 <=> 2 Pyruvate (R00226, EC 2.2.1.6). Catalysed by acetolactate synthase I/II/III large subunit: MUY14_45020; acetolactate synthase I/III small subunit: ilvN (MUY14_28035).
(2) (S)-2-Acetolactate <=> 3-Hydroxy-3-methyl-2-oxobutanoic acid (R05071, EC 1.1.1.86). Catalysed by ketol-acid reductoisomerase: ilvC (MUY14_28030).
(3) 3-Hydroxy-3-methyl-2-oxobutanoic acid => (R)-2,3-Dihydroxy-3-methylbutanoate. (R)-2,3-Dihydroxy-3-methylbutanoate + NADP+ <=> 3-Hydroxy-3-methyl-2-oxobutanoic acid + NADPH + H+ (R04440, EC 1.1.1.86). Catalysed by ketol-acid reductoisomerase: ilvC.
- Alternative to steps 2-3: (S)-2-Acetolactate => (R)-2,3-Dihydroxy-3-methylbutanoate. (R)-2,3-Dihydroxy-3-methylbutanoate + NADP+ <=> (S)-2-Acetolactate + NADPH + H+ (R04439, EC 1.1.1.86). Catalysed by ketol-acid reductoisomerase: ilvC.
(4) (R)-2,3-Dihydroxy-3-methylbutanoate <=> 3-Methyl-2-oxobutanoic acid. (R)-2,3-Dihydroxy-3-methylbutanoate <=> 3-Methyl-2-oxobutanoic acid + H2O (R04441, EC 4.2.1.9). Catalysed by dihydroxy-acid dehydratase: ilvD (MUY14_00305), ilvD (MUY14_28050).
(5) 3-Methyl-2-oxobutanoic acid <=> L-Valine. L-Valine + 2-Oxoglutarate <=> 3-Methyl-2-oxobutanoic acid + L-Glutamate (R01214, EC 2.6.1.42). Catalysed by branched-chain amino acid aminotransferase: MUY14_25565.
(6) New starting compound: 2-Oxobutanoate <=> (S)-2-Aceto-2-hydroxybutanoate. Pyruvate + 2-Oxobutanoate <=> (S)-2-Aceto-2-hydroxybutanoate + CO2 (R08648, EC 2.2.1.6). Catalysed by acetolactate synthase I/II/III large subunit: MUY14_45020; acetolactate synthase I/III small subunit: ilvN.
(7) (S)-2-Aceto-2-hydroxybutanoate <=> (R)-3-Hydroxy-3-methyl-2-oxopentanoate (R05069, EC 1.1.1.86). Catalysed by ketol-acid reductoisomerase: ilvC.
(8) (R)-3-Hydroxy-3-methyl-2-oxopentanoate => (R)-2,3-Dihydroxy-3-methylpentanoate. (R)-2,3-Dihydroxy-3-methylpentanoate + NADP+ <=> (R)-3-Hydroxy-3-methyl-2-oxopentanoate + NADPH + H+ (R05068, EC 1.1.1.86). Catalysed by ketol-acid reductoisomerase: ilvC.
(9) (R)-2,3-Dihydroxy-3-methylpentanoate <=> (S)-3-Methyl-2-oxopentanoic acid. (R)-2,3-Dihydroxy-3-methylpentanoate <=> (S)-3-Methyl-2-oxopentanoic acid + H2O (R05070, EC 4.2.1.9). Catalysed by dihydroxy-acid dehydratase: ilvD.
(10) (S)-3-Methyl-2-oxopentanoic acid <=> L-Isoleucine. L-Isoleucine + 2-Oxoglutarate <=> (S)-3-Methyl-2-oxopentanoic acid + L-Glutamate (R02199, EC 2.6.1.42). Catalysed by branched-chain amino acid aminotransferase: MUY14_25565.

## Glycolysis (Embden-Meyerhof pathway), glucose => pyruvate (module M00001, complete in this genome)
(1) alpha-D-Glucose <=> alpha-D-Glucose 6-phosphate. ATP + alpha-D-Glucose <=> ADP + alpha-D-Glucose 6-phosphate (R01786, EC 2.7.1.2). Catalysed by glucokinase: MUY14_01340, MUY14_24200. Alternatively: Polyphosphate + alpha-D-Glucose <=> Polyphosphate + alpha-D-Glucose 6-phosphate (R02189, EC 2.7.1.63). Catalysed by polyphosphate glucokinase: MUY14_23365.
(2) alpha-D-Glucose 6-phosphate <=> D-Fructose 6-phosphate (R13199, EC 5.3.1.9). Catalysed by glucose-6-phosphate isomerase: MUY14_22190.
(3) D-Fructose 6-phosphate <=> D-Fructose 1,6-bisphosphate. ATP + D-Fructose 6-phosphate <=> ADP + D-Fructose 1,6-bisphosphate (R00756, EC 2.7.1.11). Catalysed by ATP-dependent phosphofructokinase / diphosphate-dependent phosphofructokinase: MUY14_24155.
(4) D-Fructose 1,6-bisphosphate <=> Glycerone phosphate + D-Glyceraldehyde 3-phosphate (R01068, EC 4.1.2.13). Catalysed by fructose-bisphosphate aldolase, class II: fbaA (MUY14_20750), MUY14_29505, fbaA (MUY14_38025); fructose-bisphosphate aldolase, class I: MUY14_08230.
(5) Glycerone phosphate <=> D-Glyceraldehyde 3-phosphate. D-Glyceraldehyde 3-phosphate <=> Glycerone phosphate (R01015, EC 5.3.1.1). Catalysed by triosephosphate isomerase (TIM): tpiA (MUY14_22235).
(6) D-Glyceraldehyde 3-phosphate <=> 3-Phospho-D-glyceroyl phosphate. D-Glyceraldehyde 3-phosphate + Orthophosphate + NAD+ <=> 3-Phospho-D-glyceroyl phosphate + NADH + H+ (R01061, EC 1.2.1.12). Catalysed by glyceraldehyde 3-phosphate dehydrogenase (phosphorylating): gap (MUY14_08620), gap (MUY14_22245).
(7) 3-Phospho-D-glyceroyl phosphate <=> 3-Phospho-D-glycerate. ATP + 3-Phospho-D-glycerate <=> ADP + 3-Phospho-D-glyceroyl phosphate (R01512, EC 2.7.2.3). Catalysed by phosphoglycerate kinase: MUY14_22240.
(8) 3-Phospho-D-glycerate <=> 2-Phospho-D-glycerate. 2-Phospho-D-glycerate <=> 3-Phospho-D-glycerate (R01518, EC 5.4.2.11). Catalysed by 2,3-bisphosphoglycerate-dependent phosphoglycerate mutase: MUY14_34310.
(9) 2-Phospho-D-glycerate <=> Phosphoenolpyruvate. 2-Phospho-D-glycerate <=> Phosphoenolpyruvate + H2O (R00658, EC 4.2.1.11). Catalysed by enolase 1/2/3: eno (MUY14_10610), eno (MUY14_20745), eno (MUY14_42810).
(10) Phosphoenolpyruvate <=> Pyruvate. ATP + Pyruvate <=> ADP + Phosphoenolpyruvate (R00200, EC 2.7.1.40). Catalysed by pyruvate kinase: pyk (MUY14_24110).

## Methionine biosynthesis, aspartate => homoserine => methionine (module M00017, complete in this genome)
(1) L-Aspartate <=> 4-Phospho-L-aspartate. ATP + L-Aspartate <=> ADP + 4-Phospho-L-aspartate (R00480, EC 2.7.2.4). Catalysed by aspartate kinase: MUY14_39310.
(2) 4-Phospho-L-aspartate <=> L-Aspartate 4-semialdehyde. L-Aspartate 4-semialdehyde + Orthophosphate + NADP+ <=> 4-Phospho-L-aspartate + NADPH + H+ (R02291, EC 1.2.1.11). Catalysed by aspartate-semialdehyde dehydrogenase: MUY14_39315.
(3) L-Aspartate 4-semialdehyde <=> L-Homoserine. L-Homoserine + NAD+ <=> L-Aspartate 4-semialdehyde + NADH + H+ (R01773, EC 1.1.1.3). Catalysed by homoserine dehydrogenase: MUY14_45205. Alternatively: L-Homoserine + NADP+ <=> L-Aspartate 4-semialdehyde + NADPH + H+ (R01775, EC 1.1.1.3). Catalysed by homoserine dehydrogenase: MUY14_45205.
(4) L-Homoserine <=> O-Succinyl-L-homoserine. Succinyl-CoA + L-Homoserine <=> CoA + O-Succinyl-L-homoserine (R01777, EC 2.3.1.46). Catalysed by homoserine O-acetyltransferase/O-succinyltransferase: MUY14_44650.
(5) O-Succinyl-L-homoserine <=> L-Cystathionine. O-Succinyl-L-homoserine + L-Cysteine <=> L-Cystathionine + Succinate (R03260, EC 2.5.1.48). Catalysed by cystathionine gamma-synthase: MUY14_36345, MUY14_43695.
(6) From the product of step 3: L-Homoserine <=> O-Phospho-L-homoserine. ATP + L-Homoserine <=> ADP + O-Phospho-L-homoserine (R01771, EC 2.7.1.39). Catalysed by homoserine kinase: thrB (MUY14_45215).
(7) O-Phospho-L-homoserine <=> L-Cystathionine. Reaction R13363.
(8) L-Cystathionine <=> L-Homocysteine. L-Cystathionine + H2O <=> L-Homocysteine + Ammonia + Pyruvate (R01286, EC 4.4.1.13). Catalysed by cysteine-S-conjugate beta-lyase: MUY14_02440.
(9) L-Homocysteine <=> L-Methionine. 5-Methyltetrahydrofolate + L-Homocysteine <=> Tetrahydrofolate + L-Methionine (R00946, EC 2.1.1.13). Catalysed by 5-methyltetrahydrofolate--homocysteine methyltransferase: metH (MUY14_11700), metH (MUY14_13030). Alternatively: 5-Methyltetrahydropteroyltri-L-glutamate + L-Homocysteine <=> Tetrahydropteroyltri-L-glutamate + L-Methionine (R04405, EC 2.1.1.14). Catalysed by 5-methyltetrahydropteroyltriglutamate--homocysteine methyltransferase: metE (MUY14_21860).

## Histidine biosynthesis, PRPP => histidine (module M00026, complete in this genome)
(1) 5-Phospho-alpha-D-ribose 1-diphosphate <=> 1-(5-Phospho-D-ribosyl)-ATP. 1-(5-Phospho-D-ribosyl)-ATP + Diphosphate <=> ATP + 5-Phospho-alpha-D-ribose 1-diphosphate (R01071, EC 2.4.2.17). Catalysed by ATP phosphoribosyltransferase: hisG (MUY14_13055).
(2) 1-(5-Phospho-D-ribosyl)-ATP <=> Phosphoribosyl-AMP. Reaction R04035.
(3) Phosphoribosyl-AMP <=> 5-(5-Phospho-D-ribosylaminoformimino)-1-(5-phosphoribosyl)-imidazole-4-carboxamide. Phosphoribosyl-AMP + H2O <=> 5-(5-Phospho-D-ribosylaminoformimino)-1-(5-phosphoribosyl)-imidazole-4-carboxamide (R04037, EC 3.5.4.19). Catalysed by phosphoribosyl-AMP cyclohydrolase: hisI (MUY14_25020).
(4) 5-(5-Phospho-D-ribosylaminoformimino)-1-(5-phosphoribosyl)-imidazole-4-carboxamide <=> N-(5'-Phospho-D-1'-ribulosylformimino)-5-amino-1-(5''-phospho-D-ribosyl)-4-imidazolecarboxamide (R04640, EC 5.3.1.16). Catalysed by phosphoribosyl isomerase A: priA (MUY14_25105).
(5) N-(5'-Phospho-D-1'-ribulosylformimino)-5-amino-1-(5''-phospho-D-ribosyl)-4-imidazolecarboxamide <=> D-erythro-1-(Imidazol-4-yl)glycerol 3-phosphate. N-(5'-Phospho-D-1'-ribulosylformimino)-5-amino-1-(5''-phospho-D-ribosyl)-4-imidazolecarboxamide + L-Glutamine <=> D-erythro-1-(Imidazol-4-yl)glycerol 3-phosphate + 1-(5'-Phosphoribosyl)-5-amino-4-imidazolecarboxamide + L-Glutamate (R04558, EC 4.3.2.10). Catalysed by imidazole glycerol-phosphate synthase subunit HisF: hisF (MUY14_25030); imidazole glycerol-phosphate synthase subunit HisH: hisH (MUY14_25110).
(6) D-erythro-1-(Imidazol-4-yl)glycerol 3-phosphate <=> 3-(Imidazol-4-yl)-2-oxopropyl phosphate. D-erythro-1-(Imidazol-4-yl)glycerol 3-phosphate <=> 3-(Imidazol-4-yl)-2-oxopropyl phosphate + H2O (R03457, EC 4.2.1.19). Catalysed by imidazoleglycerol-phosphate dehydratase: hisB (MUY14_25175).
(7) 3-(Imidazol-4-yl)-2-oxopropyl phosphate <=> L-Histidinol phosphate. L-Histidinol phosphate + 2-Oxoglutarate <=> 3-(Imidazol-4-yl)-2-oxopropyl phosphate + L-Glutamate (R03243, EC 2.6.1.9). Catalysed by histidinol-phosphate aminotransferase: cobC (MUY14_01290), MUY14_25180, hisC (MUY14_35205).
(8) L-Histidinol phosphate <=> L-Histidinol. L-Histidinol phosphate + H2O <=> L-Histidinol + Orthophosphate (R03013, EC 3.1.3.15). Catalysed by histidinol-phosphatase: hisN (MUY14_31915).
(9) L-Histidinol <=> L-Histidinal. L-Histidinol + NAD+ <=> L-Histidinal + NADH + H+ (R03012, EC 1.1.1.23). Catalysed by histidinol dehydrogenase: hisD (MUY14_25185).
(10) L-Histidinal <=> L-Histidine. L-Histidinal + H2O + NAD+ <=> L-Histidine + NADH + H+ (R01163, EC 1.1.1.23). Catalysed by histidinol dehydrogenase: hisD.

## De novo purine biosynthesis, PRPP + glutamine => IMP (module M00048, complete in this genome)
(1) 5-Phospho-alpha-D-ribose 1-diphosphate + L-Glutamine <=> 5-Phosphoribosylamine. 5-Phosphoribosylamine + Diphosphate + L-Glutamate <=> L-Glutamine + 5-Phospho-alpha-D-ribose 1-diphosphate + H2O (R01072, EC 2.4.2.14). Catalysed by amidophosphoribosyltransferase: purF (MUY14_38460).
(2) 5-Phosphoribosylamine <=> 5'-Phosphoribosylglycinamide. ATP + 5-Phosphoribosylamine + Glycine <=> ADP + Orthophosphate + 5'-Phosphoribosylglycinamide (R04144, EC 6.3.4.13). Catalysed by phosphoribosylamine---glycine ligase: purD (MUY14_38160).
(3) 5'-Phosphoribosylglycinamide <=> 5'-Phosphoribosyl-N-formylglycinamide. 10-Formyltetrahydrofolate + 5'-Phosphoribosylglycinamide <=> Tetrahydrofolate + 5'-Phosphoribosyl-N-formylglycinamide (R04325, EC 2.1.2.2). Catalysed by phosphoribosylglycinamide formyltransferase 1: purN (MUY14_32790).
(4) 5'-Phosphoribosyl-N-formylglycinamide <=> 2-(Formamido)-N1-(5'-phosphoribosyl)acetamidine. ATP + 5'-Phosphoribosyl-N-formylglycinamide + L-Glutamine + H2O <=> ADP + Orthophosphate + 2-(Formamido)-N1-(5'-phosphoribosyl)acetamidine + L-Glutamate (R04463, EC 6.3.5.3). Catalysed by phosphoribosylformylglycinamidine synthase subunit PurS: purS (MUY14_38380); phosphoribosylformylglycinamidine synthase subunit PurQ / glutaminase: purQ (MUY14_38385); phosphoribosylformylglycinamidine synthase subunit PurL: purL (MUY14_38405).
(5) 2-(Formamido)-N1-(5'-phosphoribosyl)acetamidine <=> Aminoimidazole ribotide. ATP + 2-(Formamido)-N1-(5'-phosphoribosyl)acetamidine <=> ADP + Orthophosphate + Aminoimidazole ribotide (R04208, EC 6.3.3.1). Catalysed by phosphoribosylformylglycinamidine cyclo-ligase: purM (MUY14_38465).
(6) Aminoimidazole ribotide <=> 5-Carboxyamino-1-(5-phospho-D-ribosyl)imidazole. Reaction R07404.
(7) 5-Carboxyamino-1-(5-phospho-D-ribosyl)imidazole <=> 1-(5-Phospho-D-ribosyl)-5-amino-4-imidazolecarboxylate (R07405, EC 5.4.99.18). Catalysed by 5-(carboxyamino)imidazole ribonucleotide mutase: purE (MUY14_31840).
(8) 1-(5-Phospho-D-ribosyl)-5-amino-4-imidazolecarboxylate <=> 1-(5'-Phosphoribosyl)-5-amino-4-(N-succinocarboxamide)-imidazole. Reaction R04591.
(9) 1-(5'-Phosphoribosyl)-5-amino-4-(N-succinocarboxamide)-imidazole <=> 1-(5'-Phosphoribosyl)-5-amino-4-imidazolecarboxamide. 1-(5'-Phosphoribosyl)-5-amino-4-(N-succinocarboxamide)-imidazole <=> Fumarate + 1-(5'-Phosphoribosyl)-5-amino-4-imidazolecarboxamide (R04559, EC 4.3.2.2). Catalysed by adenylosuccinate lyase: purB (MUY14_38295).
(10) 1-(5'-Phosphoribosyl)-5-amino-4-imidazolecarboxamide <=> 1-(5'-Phosphoribosyl)-5-formamido-4-imidazolecarboxamide. 10-Formyltetrahydrofolate + 1-(5'-Phosphoribosyl)-5-amino-4-imidazolecarboxamide <=> Tetrahydrofolate + 1-(5'-Phosphoribosyl)-5-formamido-4-imidazolecarboxamide (R04560, EC 2.1.2.3). Catalysed by phosphoribosylaminoimidazolecarboxamide formyltransferase / IMP cyclohydrolase: purH (MUY14_32785).
(11) 1-(5'-Phosphoribosyl)-5-formamido-4-imidazolecarboxamide <=> IMP. IMP + H2O <=> 1-(5'-Phosphoribosyl)-5-formamido-4-imidazolecarboxamide (R01127, EC 3.5.4.10). Catalysed by phosphoribosylaminoimidazolecarboxamide formyltransferase / IMP cyclohydrolase: purH.

## Leucine degradation, leucine => acetoacetate + acetyl-CoA (module M00036, complete in this genome)
(1) L-Leucine <=> 4-Methyl-2-oxopentanoate. L-Leucine + 2-Oxoglutarate <=> 4-Methyl-2-oxopentanoate + L-Glutamate (R01090, EC 2.6.1.42). Catalysed by branched-chain amino acid aminotransferase: MUY14_25565.
(2) 4-Methyl-2-oxopentanoate + Enzyme N6-(lipoyl)lysine => [Dihydrolipoyllysine-residue (2-methylpropanoyl)transferase] S-(3-methylbutanoyl)dihydrolipoyllysine. 4-Methyl-2-oxopentanoate + Thiamin diphosphate <=> 3-Methyl-1-hydroxybutyl-ThPP + CO2 (R07601, EC 1.2.4.4). Catalysed by 2-oxoisovalerate dehydrogenase E1 component subunit alpha: pdhA (MUY14_37465), pdhA (MUY14_46560); 2-oxoisovalerate dehydrogenase E1 component subunit beta: MUY14_37460, MUY14_46565. Then: 3-Methyl-1-hydroxybutyl-ThPP + Enzyme N6-(lipoyl)lysine <=> [Dihydrolipoyllysine-residue (2-methylpropanoyl)transferase] S-(3-methylbutanoyl)dihydrolipoyllysine + Thiamin diphosphate (R07602, EC 1.2.4.4). Catalysed by 2-oxoisovalerate dehydrogenase E1 component subunit alpha: pdhA; 2-oxoisovalerate dehydrogenase E1 component subunit beta: MUY14_37460, MUY14_46565.
(3) [Dihydrolipoyllysine-residue (2-methylpropanoyl)transferase] S-(3-methylbutanoyl)dihydrolipoyllysine <=> 3-Methylbutanoyl-CoA + Enzyme N6-(dihydrolipoyl)lysine. 3-Methylbutanoyl-CoA + Enzyme N6-(dihydrolipoyl)lysine <=> CoA + [Dihydrolipoyllysine-residue (2-methylpropanoyl)transferase] S-(3-methylbutanoyl)dihydrolipoyllysine (R04097, EC 2.3.1.168). Catalysed by 2-oxoisovalerate dehydrogenase E2 component (dihydrolipoyl transacylase): MUY14_37455, MUY14_46570.
(4) Enzyme N6-(dihydrolipoyl)lysine <=> Enzyme N6-(lipoyl)lysine. Reaction R07618 (lpdA), as in step 6 of module M00009.
(5) From the product of step 3: 3-Methylbutanoyl-CoA <=> 3-Methylcrotonyl-CoA. 3-Methylbutanoyl-CoA + FAD <=> 3-Methylcrotonyl-CoA + FADH2 (R04095, EC 1.3.8.7). Catalysed by acyl-CoA dehydrogenase: MUY14_10535, MUY14_19835, MUY14_21825, MUY14_28810, MUY14_41755, MUY14_41940, MUY14_44755.
(6) 3-Methylcrotonyl-CoA <=> 3-Methylglutaconyl-CoA. ATP + 3-Methylcrotonyl-CoA + HCO3- <=> ADP + Orthophosphate + 3-Methylglutaconyl-CoA (R04138, EC 6.4.1.4). Catalysed by 3-methylcrotonyl-CoA carboxylase alpha subunit: MUY14_44700; 3-methylcrotonyl-CoA carboxylase beta subunit: MUY14_44695.
(7) 3-Methylglutaconyl-CoA <=> (S)-3-Hydroxy-3-methylglutaryl-CoA. (S)-3-Hydroxy-3-methylglutaryl-CoA <=> 3-Methylglutaconyl-CoA + H2O (R02085, EC 4.2.1.18). Catalysed by methylglutaconyl-CoA hydratase: MUY14_03620.
(8) (S)-3-Hydroxy-3-methylglutaryl-CoA <=> Acetoacetate. (S)-3-Hydroxy-3-methylglutaryl-CoA <=> Acetyl-CoA + Acetoacetate (R01360, EC 4.1.3.4). Catalysed by hydroxymethylglutaryl-CoA lyase: MUY14_15510, MUY14_19090, MUY14_31930.

## Gluconeogenesis, oxaloacetate => fructose-6P (module M00003, complete in this genome)
(1) Oxaloacetate <=> Phosphoenolpyruvate. GTP + Oxaloacetate <=> GDP + Phosphoenolpyruvate + CO2 (R00431, EC 4.1.1.32). Catalysed by phosphoenolpyruvate carboxykinase (GTP): MUY14_37305. Alternatively: ITP + Oxaloacetate <=> IDP + Phosphoenolpyruvate + CO2 (R00726, EC 4.1.1.32). Catalysed by phosphoenolpyruvate carboxykinase (GTP): MUY14_37305.
(2) Phosphoenolpyruvate <=> 2-Phospho-D-glycerate. Reaction R00658 (eno), as in step 9 of module M00001.
(3) 2-Phospho-D-glycerate <=> 3-Phospho-D-glycerate. Reaction R01518 (MUY14_34310), as in step 8 of module M00001.
(4) 3-Phospho-D-glycerate <=> 3-Phospho-D-glyceroyl phosphate. Reaction R01512 (MUY14_22240), as in step 7 of module M00001.
(5) 3-Phospho-D-glyceroyl phosphate <=> D-Glyceraldehyde 3-phosphate. Reaction R01061 (gap), as in step 6 of module M00001.
(6) D-Glyceraldehyde 3-phosphate <=> Glycerone phosphate. Reaction R01015 (tpiA), as in step 5 of module M00001.
(7) Glycerone phosphate + D-Glyceraldehyde 3-phosphate <=> D-Fructose 1,6-bisphosphate. Reaction R01068 (fbaA, MUY14_29505, MUY14_08230), as in step 4 of module M00001.
(8) D-Fructose 1,6-bisphosphate <=> D-Fructose 6-phosphate. D-Fructose 1,6-bisphosphate + H2O <=> D-Fructose 6-phosphate + Orthophosphate (R00762, EC 3.1.3.11). Catalysed by fructose-1,6-bisphosphatase II: glpX (MUY14_43980).

## Lysine biosynthesis, succinyl-DAP pathway, aspartate => lysine (module M00016, complete in this genome)
(1) L-Aspartate <=> 4-Phospho-L-aspartate. Reaction R00480 (MUY14_39310), as in step 1 of module M00017.
(2) 4-Phospho-L-aspartate <=> L-Aspartate 4-semialdehyde. Reaction R02291 (MUY14_39315), as in step 2 of module M00017.
(3) L-Aspartate 4-semialdehyde <=> (2S,4S)-4-Hydroxy-2,3,4,5-tetrahydrodipicolinate. Reaction R10147.
(4) (2S,4S)-4-Hydroxy-2,3,4,5-tetrahydrodipicolinate <=> 2,3,4,5-Tetrahydrodipicolinate. 2,3,4,5-Tetrahydrodipicolinate + NAD+ + H2O <=> (2S,4S)-4-Hydroxy-2,3,4,5-tetrahydrodipicolinate + NADH + H+ (R04198, EC 1.17.1.8). Catalysed by 4-hydroxy-tetrahydrodipicolinate reductase: dapB (MUY14_04555). Alternatively: 2,3,4,5-Tetrahydrodipicolinate + NADP+ + H2O <=> (2S,4S)-4-Hydroxy-2,3,4,5-tetrahydrodipicolinate + NADPH + H+ (R04199, EC 1.17.1.8). Catalysed by 4-hydroxy-tetrahydrodipicolinate reductase: dapB.
(5) 2,3,4,5-Tetrahydrodipicolinate <=> N-Succinyl-2-L-amino-6-oxoheptanedioate. Succinyl-CoA + 2,3,4,5-Tetrahydrodipicolinate + H2O <=> CoA + N-Succinyl-2-L-amino-6-oxoheptanedioate (R04365, EC 2.3.1.117). Catalysed by 2,3,4,5-tetrahydropyridine-2,6-dicarboxylate N-succinyltransferase: dapD (MUY14_31635).
(6) N-Succinyl-2-L-amino-6-oxoheptanedioate <=> N-Succinyl-LL-2,6-diaminoheptanedioate. Reaction R04475.
(7) N-Succinyl-LL-2,6-diaminoheptanedioate <=> LL-2,6-Diaminoheptanedioate. N-Succinyl-LL-2,6-diaminoheptanedioate + H2O <=> Succinate + LL-2,6-Diaminoheptanedioate (R02734, EC 3.5.1.18). Catalysed by succinyl-diaminopimelate desuccinylase: dapE (MUY14_31625).
(8) LL-2,6-Diaminoheptanedioate <=> meso-2,6-Diaminoheptanedioate (R02735, EC 5.1.1.7). Catalysed by diaminopimelate epimerase: dapF (MUY14_24550).
(9) meso-2,6-Diaminoheptanedioate <=> L-Lysine. meso-2,6-Diaminoheptanedioate <=> L-Lysine + CO2 (R00451, EC 4.1.1.20). Catalysed by diaminopimelate decarboxylase: MUY14_10545, lysA (MUY14_38765).

## Glyoxylate cycle (module M00012, complete in this genome)
(1) Acetyl-CoA + Oxaloacetate <=> Citrate. Reaction R00351 (MUY14_13330, MUY14_41520, MUY14_41635), as in step 1 of module M00009.
(2) Citrate <=> cis-Aconitate. Reaction R01325 (MUY14_12840), as in step 2 of module M00009.
(3) cis-Aconitate <=> Isocitrate. Reaction R01900 (MUY14_12840), as in step 2 of module M00009.
(4) Isocitrate <=> Glyoxylate. Isocitrate <=> Succinate + Glyoxylate (R00479, EC 4.1.3.1). Catalysed by isocitrate/methylisocitrate lyase: aceA (MUY14_28290).
(5) Acetyl-CoA + Glyoxylate <=> (S)-Malate. (S)-Malate + CoA <=> Acetyl-CoA + H2O + Glyoxylate (R00472, EC 2.3.3.9). Catalysed by malate synthase: aceB (MUY14_26915), aceB (MUY14_28285). Alternatively: L-Malyl-CoA <=> Acetyl-CoA + Glyoxylate (R00473, EC 4.1.3.24). Catalysed by malyl-CoA/(S)-citramalyl-CoA lyase: MUY14_36265. Then: L-Malyl-CoA + H2O <=> (S)-Malate + CoA (R10612).
(6) (S)-Malate <=> Oxaloacetate. Reaction R00342 (MUY14_13800), as in step 10 of module M00009.

## UDP-MurNAc biosynthesis, Fru-6P => UDP-MurNAc (module M00995, complete in this genome)
(1) D-Fructose 6-phosphate <=> D-Glucosamine 6-phosphate. L-Glutamine + D-Fructose 6-phosphate <=> L-Glutamate + D-Glucosamine 6-phosphate (R00768, EC 2.6.1.16). Catalysed by glutamine---fructose-6-phosphate transaminase (isomerizing): glmS (MUY14_00770), glmS (MUY14_33115), MUY14_40785.
(2) D-Glucosamine 6-phosphate <=> alpha-D-Glucosamine 1-phosphate. alpha-D-Glucosamine 1-phosphate <=> D-Glucosamine 6-phosphate (R02060, EC 5.4.2.10). Catalysed by phosphoglucosamine mutase: glmM (MUY14_33155).
